Vitamin A metabolism in Escherichia coli 97 0010
Subsystem of AGORA2 Escherichia coli 97 0010, a genome-scale metabolic model of Escherichia coli 97 0010, version 2.01. It holds 4 reactions and 9 genes.

1. Retinol Dehydrogenase (All-Trans), EC 1.1.1.1, 1.1.1.105
   NAD+ + All-trans-Retinol <=> H+ + NADH + All-trans-Retinal  (cytosol)
   Genes: EC970010_RS02380 or EC970010_RS27805 or EC970010_RS09330 or EC970010_RS11045 or EC970010_RS23885

2. Retinol Isomerase (11-Cis), EC 5.2.1.7
   All-trans-Retinol <=> 11-cis-retinol  (cytosol)
   Genes: WP_001216325.1

3. Long-Chain-Alcohol O-Fatty-Acyltransferase, EC 2.3.1.75, 2.3.1.76, 2.3.1.135
   Palmitoyl-CoA (n-C16:0CoA) + 11-cis-retinol <=> 11-Cis-Retinyl-Palmitate + CoA  (cytosol)
   Genes: WP_000086716.1 or EC970010_RS16445 or WP_000582946.1

4. Acyl-CoA:retinol O-acyltransferase
   Acyl coenzyme A + All-trans-Retinol <=> Retinyl Ester + CoA + H+  (cytosol)
   Genes: WP_000086716.1 or WP_000582946.1 or EC970010_RS16445

Genes: WP_000086716.1, EC970010_RS16445, WP_000582946.1, EC970010_RS02380, EC970010_RS27805, EC970010_RS09330, EC970010_RS11045, EC970010_RS23885, WP_001216325.1